Cardiolipin Biosynthesis CL(18:1(9Z)/20:3(11Z,14Z,17Z)/18:0/20:2(11Z,14Z)) (SMP0292827)

Organism: Mus musculus
Category: Metabolite Pathway / Metabolic

Summary
Cardiolipin (CL) is an important component of the inner mitochondrial membrane where it constitutes about 20% of the total lipid composition. It is essential for the optimal function of numerous enzymes that are involved in mitochondrial energy metabolism (Wikipedia). Cardiolipin biosynthesis occurs mainly in the mitochondria, but there also exists an alternative synthesis route for CDP-diacylglycerol that takes place in the endoplasmic reticulum. This second route may supplement this pathway. All membrane-localized enzymes are coloured dark green in the image. First, dihydroxyacetone phosphate (or glycerone phosphate) from glycolysis is used by the cytosolic enzyme glycerol-3-phosphate dehydrogenase [NAD(+)] to synthesize sn-glycerol 3-phosphate. Second, the mitochondrial outer membrane enzyme glycerol-3-phosphate acyltransferase esterifies an acyl-group to the sn-1 position of sn-glycerol 3-phosphate to form 1-acyl-sn-glycerol 3-phosphate (lysophosphatidic acid or LPA). Third, the enzyme 1-acyl-sn-glycerol-3-phosphate acyltransferase converts LPA into phosphatidic acid (PA or 1,2-diacyl-sn-glycerol 3-phosphate) by esterifying an acyl-group to the sn-2 position of the glycerol backbone. PA is then transferred to the inner mitochondrial membrane to continue cardiolipin synthesis. Fourth, magnesium-dependent phosphatidate cytidylyltransferase catalyzes the conversion of PA into CDP-diacylglycerol. Fifth, CDP-diacylglycerol--glycerol-3-phosphate 3-phosphatidyltransferase synthesizes phosphatidylglycerophosphate (PGP). Sixth, phosphatidylglycerophosphatase and protein-tyrosine phosphatase dephosphorylates PGP to form phosphatidylglycerol (PG). Last, cardiolipin synthase catalyzes the synthesis of cardiolipin by transferring a phosphatidyl group from a second CDP-diacylglycerol to PG. It requires a divalent metal cation cofactor.

Reactions among these elements
1. Dihydroxyacetone phosphate + NADH => Glycerol 3-phosphate + NAD; enzyme: Glycerol-3-phosphate dehydrogenase [NAD(+)], cytoplasmic (Gpd1)
2. Oleoyl-CoA + Glycerol 3-phosphate => Coenzyme A + LysoPA(18:1(9Z)/0:0); enzyme: Glycerol-3-phosphate acyltransferase (Gpam), glycerol-3-phosphate acyltransferase

Proteins
Glycerol-3-phosphate dehydrogenase [NAD(+)], cytoplasmic (Gpd1, P13707); Glycerol-3-phosphate dehydrogenase [NAD(+)], cytoplasmic (Gpd1, Q5DTS5); 1-Acyl-sn-glycerol-3-phosphate acyltransferase epsilon (Agpat5, Q9D1E8); 1-acyl-sn-glycerol-3-phosphate acyltransferase epsilon (Agpat5, Q8CGN6); Phosphatidate cytidylyltransferase 2 (Cds2, Q99L43); Phosphatidate cytidylyltransferase 2 (Cds2, Q6NSU1); CDP-diacylglycerol--glycerol-3-phosphate 3-phosphatidyltransferase, mitochondrial (Pgs1, Q8BHF7); CDP-diacylglycerol--glycerol-3-phosphate 3-phosphatidyltransferase, mitochondrial (Pgs1, Q8R4R7); Phosphatidylglycerophosphatase and protein-tyrosine phosphatase 1 (Ptpmt1, Q66GT5); Phosphatidylglycerophosphatase and protein-tyrosine phosphatase 1 (Ptpmt1, Q9D622); Glycerol-3-phosphate acyltransferase; Cardiolipin synthase

Genes in the diagram
Gpam, Crls1

Metabolites
Coenzyme A; Cytidine monophosphate; Cytidine triphosphate; Dihydroxyacetone phosphate; Eicosatrienoyl-CoA; Glycerol 3-phosphate; Hydrogen Ion; LysoPA(18:1(9Z)/0:0); NAD; NADH; Oleoyl-CoA; PG(16:0/16:0); Phosphate; Pyrophosphate; Water

References
PMID 3027100, PMID 3755721, PMID 3015943, PMID 1721057, PMID 16682971, PMID 16141072